Cardiolipin Biosynthesis CL(14:0/18:1(9Z)/20:0/20:0) (PW009306)

Organism: Saccharomyces cerevisiae S288C
Source: YMDB

Proteins:
Probable 1-acyl-sn-glycerol-3-phosphate acyltransferase (SLC1, YDL052C, P33333); Glycerol-3-phosphate O-acyltransferase 1 (GPT1, YBL011W, P32784); Glycerol-3-phosphate O-acyltransferase 2 (GPT2, YKR067W, P36148); Lysophospholipid acyltransferase (ALE1, YOR175C, Q08548); CDP-diacylglycerol--glycerol-3-phosphate 3-phosphatidyltransferase (PGS1, YCL004W, P25578); Phosphatidate cytidylyltransferase (CDS1, YBR029C, P38221); Cardiolipin synthase (CRD1, YDL142C, Q07560); Lipase 5 (TGL5, YOR081C, Q12043); Lipase 4 (TGL4, YKR089C, P36165); Phosphatidylglycerophosphatase GEP4, mitochondrial (GEP4, YHR100C, P38812); Taz1p (N1NWI7); Cld1p (N1P9W4); Mitochondrial distribution and morphology protein 35 (MDM35, YKL053C-A, O60200); Mitochondrial distribution and morphology protein 10 (MDM10, YAL010C, P18409); Maintenance of mitochondrial morphology protein 1 (MMM1, YLL006W, P41800); Mitochondrial distribution and morphology protein 34 (MDM34, YGL219C, P53083); Phosphatidate cytidylyltransferase, mitochondrial (TAM41, YGR046W, P53230); Protein UPS1, mitochondrial (UPS1, YLR193C, Q05776); Lysophosphatidic acid:oleoyl-CoA acyltransferase 1 (LOA1, YPR139C, Q06508); Mitochondrial distribution and morphology protein 12 (MDM12, YOL009C, Q92328)

Metabolites:
Coenzyme A; Glycerol 3-phosphate; Pyrophosphate; LPA(16:0/0:0); Cytidine triphosphate; Palmityl-CoA; Dihydroxyacetone phosphate; Cytidine monophosphate; NADPH; NADP; hexadec-2-enoyl-CoA; palmitoyl-CoA; hydron; water; phosphate; PA(16:0/16:1(9Z)); CL(14:0/18:1(9Z)/20:0/20:0); 1-MLCL(0:0/16:0/16:0/16:0); 2-MLCL(16:0/16:0/16:0/0:0); CDP-DG(14:0/18:1(9Z)); CDP-DG(20:0/20:0); PA(14:0/18:1(9Z)); PGP(14:0/18:1(9Z)); PG(14:0/18:1(9Z)); Glycerone phosphate

Reactions of these enzymes among the pathway's metabolites:
1. PA(14:0/18:1(9Z)) + Hydrogen Ion + Cytidine triphosphate => Pyrophosphate + CDP-DG(14:0/18:1(9Z)); enzyme: Phosphatidate cytidylyltransferase (CDS1), Phosphatidate cytidylyltransferase, mitochondrial (TAM41)
2. CDP-DG(14:0/18:1(9Z)) + Glycerol 3-phosphate => PGP(14:0/18:1(9Z)) + Hydrogen Ion + Cytidine monophosphate; enzyme: CDP-diacylglycerol--glycerol-3-phosphate 3-phosphatidyltransferase (PGS1)
3. PGP(14:0/18:1(9Z)) + Water => Phosphate + PG(14:0/18:1(9Z)); enzyme: Phosphatidylglycerophosphatase GEP4, mitochondrial (GEP4)
4. PG(14:0/18:1(9Z)) + CDP-DG(20:0/20:0) => Cytidine monophosphate + Hydrogen Ion + CL(14:0/18:1(9Z)/20:0/20:0); enzyme: Cardiolipin synthase (CRD1)
5. CL(14:0/18:1(9Z)/20:0/20:0) => 1-MLCL(0:0/16:0/16:0/16:0); enzyme: Cld1p (N1P9W4)
6. 2-MLCL(16:0/16:0/16:0/0:0) => CL(14:0/18:1(9Z)/20:0/20:0); enzyme: Taz1p (N1NWI7)